One subsystem of SRR9275565.asm1 (Gibbons-Lab/2021_microbiome_course_data), a genome-scale metabolic model of an organism or community that the file does not name: 8 reactions and 8 genes.
The model file names no subsystems; reactions are grouped by the subsystem or pathway that their identifiers have in BiGG, VMH, KEGG or MetaCyc, so a group may be only a fragment of its pathway.

1. A6PAG
   ATP + D-Galactose -> ADP + D-Galactose 6-phosphate + H+  (cytosol)
   Genes: k141_336_145

2. A6PAG2
   ATP + Beta D-Galactose -> ADP + D-Galactose 6-phosphate + H+  (cytosol)
   Genes: k141_336_145

3. CD6P
   CTP + D-Fructose 6-phosphate -> CDP + D-Fructose 1,6-bisphosphate + H+  (cytosol)
   Genes: k141_894_79

4. D Fructose 1 phosphate D glyceraldehyde 3 phosphate lyase, EC 4.1.2.13
   D-Fructose 1-phosphate <-> Dihydroxyacetone phosphate + D-Glyceraldehyde  (cytosol)
   Genes: k141_726_119
   Rhea 30851, 30852; KEGG R02568; MetaNetX MNXR99460

5. ID6P
   D-Fructose 6-phosphate + ITP -> D-Fructose 1,6-bisphosphate + H+ + IDP  (cytosol)
   Genes: k141_894_79

6. Mannose 1 phosphate guanylyltransferase, EC 2.7.7.13
   GTP + H+ + D-Mannose 1-phosphate -> GDP-D-mannose + Diphosphate  (cytosol)
   Genes: k141_1001_11 or k141_565_7 or k141_676_27 or k141_778_5
   Rhea 15229, 15230; KEGG R00885; MetaNetX MNXR101375

7. D sorbitol dehydrogenase  D fructose producing, EC 1.1.1.14, 1.1.1.15
   NAD+ + D-Sorbitol -> D-Fructose + H+ + NADH  (cytosol)
   Genes: k141_1194_130
   Rhea 33031, 33032; KEGG R00875; MetaNetX MNXR104283

8. UTP:D-fructose-6-phosphate 1-phosphotransferase EC:2.7.1.11
   D-Fructose 6-phosphate + UTP -> D-Fructose 1,6-bisphosphate + H+ + UDP  (cytosol)
   Genes: k141_894_79
   MetaNetX MNXR105312

Subsystem: Fructose and mannose metabolism